One subsystem of filtered-Reactions.tbl (DriesClose/Validation-PaRMMoSaHN), a genome-scale metabolic model of an organism or community that the file does not name: 4 reactions and 2 genes.

1. L-methionine methanethiol-lyase (deaminating;2-oxobutanoate-forming), EC 4.4.1.11
   H2O + L-Methionine -> NH3 + MTTL + 2-Oxobutyrate  (cytosol)
   Genes: BPNJPA_09045 or BPNJPA_14750

2. Selenomethionine methanethiol-lyase (deaminating), EC 4.4.1.11
   H2O + Selenomethionine <-> NH3 + 2-Oxobutyrate + Methaneselenol  (cytosol)
   Genes: BPNJPA_09045 or BPNJPA_14750

3. L-methionine methanethiol-lyase, EC 4.4.1.11
   L-Methionine <-> MTTL + 2-Aminobut-2-enoate  (cytosol)
   Genes: BPNJPA_09045 or BPNJPA_14750

4. 2-Aminobut-2-enoate aminohydrolase (spontaneous), EC 4.4.1.2
   H2O + 2-Aminobut-2-enoate -> NH3 + 2-Oxobutyrate  (cytosol)
   Genes: BPNJPA_09045 or BPNJPA_14750

Genes: BPNJPA_09045, BPNJPA_14750

Subsystem: dimethyl sulfide biosynthesis from methionine